One subsystem of 241209_NGAM_coef_update_GAM (AzizBenA/iABA974_SoF1_GEM), a genome-scale metabolic model of an organism or community that the file does not name: 3 reactions and 4 genes.
The model file names no subsystems; reactions are grouped by the subsystem or pathway that their identifiers have in BiGG, VMH, KEGG or MetaCyc, so a group may be only a fragment of its pathway.

- 2-(alpha-Hydroxyethyl)thiamine diphosphate + Pyruvate => (S)-2-Acetolactate + Thiamine diphosphate in the cytosol. Acetolactate synthase (step 2), encoded by AAFOLC_02020 or AAFOLC_08330 or AAFOLC_17610.
- (S)-2-Aceto-2-hydroxybutanoate => (R)-3-Hydroxy-3-methyl-2-oxopentanoate in the cytosol. Ketol-acid reductoisomerase, encoded by AAFOLC_08340.
- (R)-3-Hydroxy-3-methyl-2-oxopentanoate + H+ + NADPH => (R)-2,3-Dihydroxy-3-methylpentanoate + NADP+ in the cytosol. Ketol-acid reductoisomerase, (R)-2,3-Dihydroxy-3-methylpentanoate forming, encoded by AAFOLC_08340.

Subsystem: Amino acid metabolism: Valine, Leucine and Isoleucine biosynthesis